One subsystem of KBase model GCF_000397205.1, a genome-scale metabolic model of Pseudomonas protegens CHA0: 16 reactions and 26 genes.
The model file names no subsystems; reactions are grouped by the subsystem or pathway that their identifiers have in BiGG, VMH, KEGG or MetaCyc, so a group may be only a fragment of its pathway.

reaction | equation | compartment | EC | gene rule | PMID
rxn03397_c0 | S-Adenosyl-L-methionine + 2-Octaprenyl-6-methoxy-1,4-benzoquinone -> S-Adenosyl-homocysteine + H+ + 2-Octaprenyl-3-methyl-6-methoxy-1,4-benzoquinone | cytosol | 2.1.1.201 | PFLCHA0_RS07295 | -
3-demethylubiquinone-9 3-o-methyltransferase | S-Adenosyl-L-methionine + 2-Octaprenyl-3-methyl-5-hydroxy-6-methoxy-1,4-benzoquinone <-> S-Adenosyl-homocysteine + H+ + Ubiquinone-8 | cytosol | 2.1.1.64 | PFLCHA0_RS21930 | -
S-adenosyl-L-methionine:3-(all-trans-octaprenyl)benzene-1,2-diol 2-O-methyltransferase | S-Adenosyl-L-methionine + 2-Octaprenyl-6-hydroxyphenol <-> S-Adenosyl-homocysteine + H+ + 2-Octaprenyl-6-methoxyphenol | cytosol | 2.1.1.222 | PFLCHA0_RS21930 | -
2-Octaprenyl-3-methyl-6-methoxy-1,4-benzoquinone ,NADPH2:oxygen oxidoreductase | NADPH + O2 + H+ + 2-Octaprenyl-3-methyl-6-methoxy-1,4-benzoquinone -> H2O + NADP + 2-Octaprenyl-3-methyl-5-hydroxy-6-methoxy-1,4-benzoquinone | cytosol | 1.14.13.- | PFLCHA0_RS29525 | -
L-Tyrosine:2-oxoglutarate aminotransferase | 2-Oxoglutarate + L-Tyrosine <-> L-Glutamate + p-hydroxyphenylpyruvate | cytosol | 2.6.1.1, 2.6.1.5, 2.6.1.57 | (PFLCHA0_RS16885 and PFLCHA0_RS20860 and PFLCHA0_RS09495 and PFLCHA0_RS30455 and PFLCHA0_RS12345 and PFLCHA0_RS13230 and PFLCHA0_RS24425 and PFLCHA0_RS24950 and PFLCHA0_RS10925 and PFLCHA0_RS22155 and PFLCHA0_RS08210 and PFLCHA0_RS11225) or PFLCHA0_RS10500 or (PFLCHA0_RS04735 and PFLCHA0_RS21900) | -
4-Hydroxyphenylpyruvate:oxygen oxidoreductase (hydroxylating,decarboxylating) | O2 + p-hydroxyphenylpyruvate <-> CO2 + Homogentisate | cytosol | 1.13.11.27 | PFLCHA0_RS17050 and PFLCHA0_RS26705 | -
chorismate pyruvate-lyase (4-hydroxybenzoate-forming) | Chorismate -> Pyruvate + 4-Hydroxybenzoate | cytosol | 4.1.3.40 | PFLCHA0_RS30240 | -
solanesyl-diphosphate:4-hydroxybenzoate nonaprenyltransferase | 4-Hydroxybenzoate + Solanesyl diphosphate <-> PPi + H+ + Nonaprenyl-4-hydroxybenzoate | cytosol | 2.5.1.39 | PFLCHA0_RS30245 | -
all-trans-octaprenyl-diphosphate:4-hydroxybenzoate 3-octaprenyltransferase | 4-Hydroxybenzoate + Farnesylfarnesylgeraniol -> PPi + H+ + 3-Octaprenyl-4-hydroxybenzoate | cytosol | 2.5.1.-, 2.5.1.39 | PFLCHA0_RS30245 | -
3-octaprenyl-4-hydroxybenzoate carboxy-lyase | H+ + 3-Octaprenyl-4-hydroxybenzoate -> CO2 + 2-Octaprenylphenol | cytosol | 4.1.1.- | PFLCHA0_RS29605 or PFLCHA0_RS27090 | -
rxn03394 | NADPH + O2 + H+ + 2-Octaprenylphenol -> H2O + NADP + 2-Octaprenyl-6-hydroxyphenol | cytosol | 1.14.13.- | PFLCHA0_RS02160 | -
rxn04674 | S-Adenosyl-L-methionine + Demethylphylloquinone -> S-Adenosyl-homocysteine + H+ + Vitamin K1 | cytosol | 2.1.1.163 | PFLCHA0_RS07295 | -
Chorismate hydroxymutase | Chorismate <-> Isochorismate | cytosol | 5.4.4.2, 5.4.99.6 | PFLCHA0_RS17595 or PFLCHA0_RS17595 | -
(1R,6R)-6-hydroxy-2-succinylcyclohexa-2,4-diene-1-carboxylate hydrolyase (2-succinylbenzoate-forming) | SHCHC -> H2O + Succinylbenzoate | cytosol | 4.2.1.113 | - | -
O-Succinylbenzoate:CoA ligase (AMP-forming) | ATP + CoA + Succinylbenzoate -> PPi + AMP + H+ + Succinylbenzoyl-CoA | cytosol | 6.2.1.26 | - | -
O-Succinylbenzoyl-CoA 1,4-dihydroxy-2-naphthoate-lyase | Succinylbenzoyl-CoA -> CoA + 1-4-Dihydroxy-2-naphthoate | cytosol | 4.1.3.36 | - | -

Genes: PFLCHA0_RS21930, PFLCHA0_RS30245, PFLCHA0_RS07295, PFLCHA0_RS16885, PFLCHA0_RS20860, PFLCHA0_RS09495, PFLCHA0_RS30455, PFLCHA0_RS12345, PFLCHA0_RS13230, PFLCHA0_RS24425, PFLCHA0_RS24950, PFLCHA0_RS10925, PFLCHA0_RS22155, PFLCHA0_RS08210, PFLCHA0_RS11225, PFLCHA0_RS10500, PFLCHA0_RS04735, PFLCHA0_RS21900, PFLCHA0_RS30240, PFLCHA0_RS29525, PFLCHA0_RS17050, PFLCHA0_RS26705, PFLCHA0_RS29605, PFLCHA0_RS27090, PFLCHA0_RS02160, PFLCHA0_RS17595

Subsystem: Ubiquinone and other terpenoid-quinone biosynthesis